AGORA2 Salmonella enterica subsp enterica serovar Agona str 43 E 09: Transport, periplasmatic (part 2 of 2)
Organism: Salmonella enterica subsp enterica serovar Agona str 43 E 09
435 reactions.

215. glycerol-3-phosphate transport in via proton symport irreversible, periplasmatic
   Glycerol 3-phosphate [periplasm] + H+ [periplasm] → Glycerol 3-phosphate [cytosol] + H+ [cytosol]

216. Gly-Cys diffusion extracellular to periplasm
   Gly-Cys [extracellular space] ⇌ Gly-Cys [periplasm]

217. Gly-Cys ABC transporter, periplasmatic
   ATP [cytosol] + Gly-Cys [periplasm] + H2O [cytosol] → ADP [cytosol] + Gly-Cys [cytosol] + H+ [cytosol] + phosphate [cytosol]

218. Glycerol diffusion extracellular to periplasm
   Glycerol [extracellular space] ⇌ Glycerol [periplasm]

219. Glycerol Transport via Channel, periplasmatic
   Glycerol [cytosol] ⇌ Glycerol [periplasm]

220. Glycyl-L-glutamine diffusion extracellular to periplasm
   Glycyl-L-glutamine [extracellular space] ⇌ Glycyl-L-glutamine [periplasm]

221. Glycyl-L-glutamine transport via ABC system, periplasmatic
   ATP [cytosol] + Glycyl-L-glutamine [periplasm] + H2O [cytosol] → ADP [cytosol] + Glycyl-L-glutamine [cytosol] + H+ [cytosol] + phosphate [cytosol]

222. Glycyl-L-glutamate diffusion extracellular to periplasm
   Glycyl-L-glutamate [extracellular space] ⇌ Glycyl-L-glutamate [periplasm]

223. Glycyl-L-glutamate transport via ABC system, periplasmatic
   ATP [cytosol] + Glycyl-L-glutamate [periplasm] + H2O [cytosol] → ADP [cytosol] + Glycyl-L-glutamate [cytosol] + H+ [cytosol] + phosphate [cytosol]

224. Glycylleucine diffusion extracellular to periplasm
   Glycylleucine [extracellular space] ⇌ Glycylleucine [periplasm]

225. Transport of Glycylleucine by the Apical Pept1 Amino Acid Transporters, periplasmatic
   Glycylleucine [periplasm] + H+ [periplasm] → Glycylleucine [cytosol] + H+ [cytosol]

226. Glycyl-L-methionine diffusion extracellular to periplasm
   Glycyl-L-methionine [extracellular space] ⇌ Glycyl-L-methionine [periplasm]

227. Glycyl-L-methionine transport via ABC system, periplasmatic
   ATP [cytosol] + Glycyl-L-methionine [periplasm] + H2O [cytosol] → ADP [cytosol] + Glycyl-L-methionine [cytosol] + H+ [cytosol] + phosphate [cytosol]

228. Glycylphenylalanine diffusion extracellular to periplasm
   Glycylphenylalanine [extracellular space] ⇌ Glycylphenylalanine [periplasm]

229. Glycyl-L-phenylalanine transport via ABC system, periplasmatic
   ATP [cytosol] + Glycylphenylalanine [periplasm] + H2O [cytosol] → ADP [cytosol] + Glycylphenylalanine [cytosol] + H+ [cytosol] + phosphate [cytosol]

230. Glycylproline diffusion extracellular to periplasm
   Glycylproline [extracellular space] ⇌ Glycylproline [periplasm]

231. Glycyl-L-proline transport via ABC system, periplasmatic
   ATP [cytosol] + Glycylproline [periplasm] + H2O [cytosol] → ADP [cytosol] + Glycylproline [cytosol] + H+ [cytosol] + phosphate [cytosol]

232. Glycyl-L-tyrosine diffusion extracellular to periplasm
   Glycyl-L-tyrosine [extracellular space] ⇌ Glycyl-L-tyrosine [periplasm]

233. Glycyl-L-tyrosine transport via ABC system, periplasmatic
   ATP [cytosol] + Glycyl-L-tyrosine [periplasm] + H2O [cytosol] → ADP [cytosol] + Glycyl-L-tyrosine [cytosol] + H+ [cytosol] + phosphate [cytosol]

234. Glycine diffusion extracellular to periplasm
   Glycine [extracellular space] ⇌ Glycine [periplasm]

235. Glycine Reversible Transport via Proton Symport, periplasmatic
   Glycine [periplasm] + H+ [periplasm] ⇌ Glycine [cytosol] + H+ [cytosol]

236. Guanosine diffusion extracellular to periplasm
   Guanosine [extracellular space] ⇌ Guanosine [periplasm]

237. Guanosine Transport in via Proton Symport Reversible, periplasmatic
   Guanosine [periplasm] + H+ [periplasm] ⇌ Guanosine [cytosol] + H+ [cytosol]

238. Water diffusion extracellular to periplasm
   H2O [extracellular space] ⇌ H2O [periplasm]

239. H2O Transport via Diffusion, periplasmatic
   H2O [periplasm] ⇌ H2O [cytosol]

240. Hydrogen sulfide diffusion extracellular to periplasm
   Hydrogen sulfide [extracellular space] ⇌ Hydrogen sulfide [periplasm]

241. h2s transport (diffusion), periplasmatic
   Hydrogen sulfide [periplasm] ⇌ Hydrogen sulfide [cytosol]

242. Hexadecanoate (n-C16:0) diffusion extracellular to periplasm
   Hexadecanoate (n-C16:0) [extracellular space] ⇌ Hexadecanoate (n-C16:0) [periplasm]

243. Hexadecanoate transport via proton symport, periplasmatic
   H+ [periplasm] + Hexadecanoate (n-C16:0) [periplasm] → H+ [cytosol] + Hexadecanoate (n-C16:0) [cytosol]

244. Mercury (Hg+2) ABC transporter, periplasmatic
   ATP [cytosol] + H2O [cytosol] + Hg2+ [cytosol] → ADP [cytosol] + H+ [cytosol] + Hg2+ [periplasm] + phosphate [cytosol]

245. Hg2+ diffusion extracellular to periplasm
   Hg2+ [extracellular space] ⇌ Hg2+ [periplasm]

246. L-histidine diffusion extracellular to periplasm
   L-histidine [extracellular space] ⇌ L-histidine [periplasm]

247. Transport of L-Histidine by Y+ Transporter, periplasmatic
   L-histidine [cytosol] ⇌ L-histidine [periplasm]

248. L-histidine transport via ABC system, periplasmatic, EC 3.6.3.21
   ATP [cytosol] + H2O [cytosol] + L-histidine [periplasm] → ADP [cytosol] + H+ [cytosol] + L-histidine [cytosol] + phosphate [cytosol]

249. L histidine transport in via proton symport, periplasmatic
   H+ [periplasm] + L-histidine [periplasm] → H+ [cytosol] + L-histidine [cytosol]

250. Hypoxanthine diffusion extracellular to periplasm
   Hypoxanthine [extracellular space] ⇌ Hypoxanthine [periplasm]

251. Hypoxanthine transport irreversible, periplasmatic
   Hypoxanthine [periplasm] → Hypoxanthine [cytosol]

252. proton diffusion extracellular to periplasm
   H+ [extracellular space] ⇌ H+ [periplasm]

253. L-Idonate diffusion extracellular to periplasm
   L-Idonate [extracellular space] ⇌ L-Idonate [periplasm]

254. L-idonate transport via proton symport, reversible, periplasmatic, EC 3.6.3
   H+ [periplasm] + L-Idonate [periplasm] ⇌ H+ [cytosol] + L-Idonate [cytosol]

255. L-isoleucine diffusion extracellular to periplasm
   L-isoleucine [extracellular space] ⇌ L-isoleucine [periplasm]

256. L-isoleucine transport via ABC system, periplasmatic
   ATP [cytosol] + H2O [cytosol] + L-isoleucine [periplasm] → ADP [cytosol] + H+ [cytosol] + L-isoleucine [cytosol] + phosphate [cytosol]

257. L-isoleucine reversible transport via proton symport, periplasmatic
   H+ [periplasm] + L-isoleucine [periplasm] ⇌ H+ [cytosol] + L-isoleucine [cytosol]

258. myo-inositol diffusion extracellular to periplasm
   myo-inositol [extracellular space] ⇌ myo-inositol [periplasm]

259. Transport of Inositol via Proton Symport, periplasmatic
   H+ [periplasm] + myo-inositol [periplasm] ⇌ H+ [cytosol] + myo-inositol [cytosol]

260. Inosine diffusion extracellular to periplasm
   Inosine [extracellular space] ⇌ Inosine [periplasm]

261. Inosine Transport in via Proton Symport, Reversible, periplasmatic
   H+ [periplasm] + Inosine [periplasm] ⇌ H+ [cytosol] + Inosine [cytosol]

262. Isoniazid diffusion extracellular to periplasm
   Isoniazid [extracellular space] ⇌ Isoniazid [periplasm]

263. Isoniazid permease, periplasmatic
   Isoniazid [periplasm] ⇌ Isoniazid [cytosol]

264. potassium diffusion extracellular to periplasm
   potassium [extracellular space] ⇌ potassium [periplasm]

265. potassium transport via uniport reversible (facilitated diffusion), periplasmatic
   potassium [periplasm] ⇌ potassium [cytosol]

266. potassium proton antiporter irreversible, periplasmatic
   H+ [periplasm] + potassium [cytosol] → H+ [cytosol] + potassium [periplasm]

267. D-lactate diffusion extracellular to periplasm
   D-lactate [extracellular space] ⇌ D-lactate [periplasm]

268. D-Lactate Transport via Proton Symport, periplasmatic
   H+ [periplasm] + D-lactate [periplasm] ⇌ H+ [cytosol] + D-lactate [cytosol]

269. L-lactate diffusion extracellular to periplasm
   L-lactate [extracellular space] ⇌ L-lactate [periplasm]

270. L-Lactate Reversible Transport via Proton Symport, periplasmatic
   H+ [periplasm] + L-lactate [periplasm] ⇌ H+ [cytosol] + L-lactate [cytosol]

271. L-leucine diffusion extracellular to periplasm
   L-leucine [extracellular space] ⇌ L-leucine [periplasm]

272. L-leucine transport via ABC system, periplasmatic
   ATP [cytosol] + H2O [cytosol] + L-leucine [periplasm] → ADP [cytosol] + H+ [cytosol] + L-leucine [cytosol] + phosphate [cytosol]

273. L-leucine reversible transport via proton symport, periplasmatic
   H+ [periplasm] + L-leucine [periplasm] ⇌ H+ [cytosol] + L-leucine [cytosol]

274. Glycodeoxycholic Acid diffusion extracellular to periplasm
   Glycodeoxycholic Acid [extracellular space] ⇌ Glycodeoxycholic Acid [periplasm]

275. Maltohexaose diffusion extracellular to periplasm
   Maltohexaose [extracellular space] ⇌ Maltohexaose [periplasm]

276. maltohexaose transport via ABC system, periplasmatic
   ATP [cytosol] + H2O [cytosol] + Maltohexaose [periplasm] → ADP [cytosol] + H+ [cytosol] + Maltohexaose [cytosol] + phosphate [cytosol]

277. maltotriose diffusion extracellular to periplasm
   maltotriose [extracellular space] ⇌ maltotriose [periplasm]

278. Maltotriose transport via ABC system, periplasmatic, EC 3.6.3
   ATP [cytosol] + H2O [cytosol] + maltotriose [periplasm] → ADP [cytosol] + H+ [cytosol] + maltotriose [cytosol] + phosphate [cytosol]

279. Maltose diffusion extracellular to periplasm
   Maltose [extracellular space] ⇌ Maltose [periplasm]

280. maltose transport via ABC system, periplasmatic, EC 3.6.3.19
   ATP [cytosol] + H2O [cytosol] + Maltose [periplasm] → ADP [cytosol] + H+ [cytosol] + Maltose [cytosol] + phosphate [cytosol]

281. maltose transport via PEP:Pyr PTS, periplasmatic
   Maltose [periplasm] + Phosphoenolpyruvate [cytosol] → Maltose 6-phosphate [cytosol] + Pyruvate [cytosol]

282. (S)-malate(2-) diffusion extracellular to periplasm
   L-malate [extracellular space] ⇌ L-malate [periplasm]

283. na1[c]/malate symporter, periplasmatic
   L-malate [periplasm] + Sodium [periplasm] ⇌ L-malate [cytosol] + Sodium [cytosol]

284. L-malate reversible transport via proton symport, periplasmatic
   H+ [periplasm] + L-malate [periplasm] ⇌ H+ [cytosol] + L-malate [cytosol]

285. Malate transport via proton symport (2 H), periplasmatic
   2 H+ [periplasm] + L-malate [periplasm] → 2 H+ [cytosol] + L-malate [cytosol]

286. D-Mannose 6-phosphate diffusion extracellular to periplasm
   D-Mannose 6-phosphate [extracellular space] ⇌ D-Mannose 6-phosphate [periplasm]

287. Mannose-6-phosphate transport via phosphate antiport, periplasmatic
   D-Mannose 6-phosphate [periplasm] + 2 phosphate [cytosol] → D-Mannose 6-phosphate [cytosol] + 2 phosphate [periplasm]

288. mannotriose (beta-1,4) diffusion extracellular to periplasm
   mannotriose (beta-1,4) [extracellular space] ⇌ mannotriose (beta-1,4) [periplasm]

289. mannotriose transport via ABC transporter, periplasmatic
   ATP [cytosol] + H2O [cytosol] + mannotriose (beta-1,4) [periplasm] → ADP [cytosol] + H+ [cytosol] + mannotriose (beta-1,4) [cytosol] + phosphate [cytosol]

290. D-Mannose diffusion extracellular to periplasm
   D-Mannose [extracellular space] ⇌ D-Mannose [periplasm]

291. mannose transport via ABC transporter, periplasmatic
   ATP [cytosol] + H2O [cytosol] + D-Mannose [periplasm] → ADP [cytosol] + H+ [cytosol] + D-Mannose [cytosol] + phosphate [cytosol]

292. D-mannose transport via PEP:Pyr PTS, periplasmatic
   D-Mannose [periplasm] + Phosphoenolpyruvate [cytosol] → D-Mannose 6-phosphate [cytosol] + Pyruvate [cytosol]

293. Melibiose diffusion extracellular to periplasm
   Melibiose [extracellular space] ⇌ Melibiose [periplasm]

294. melibiose transport via ABC system (import), periplasmatic
   ATP [cytosol] + H2O [cytosol] + Melibiose [periplasm] → ADP [cytosol] + H+ [cytosol] + Melibiose [cytosol] + phosphate [cytosol]

295. Melibiose transport in via symport, reversible, periplasmatic
   H+ [periplasm] + Melibiose [periplasm] ⇌ H+ [cytosol] + Melibiose [cytosol]

296. methanol diffusion extracellular to periplasm
   methanol [extracellular space] ⇌ methanol [periplasm]

297. Methanol Diffusion, periplasmatic
   methanol [periplasm] ⇌ methanol [cytosol]

298. L-methionyl-L-alanine diffusion extracellular to periplasm
   L-methionyl-L-alanine [extracellular space] ⇌ L-methionyl-L-alanine [periplasm]

299. L-methionyl-L-alanine transport via ABC system, periplasmatic
   ATP [cytosol] + H2O [cytosol] + L-methionyl-L-alanine [periplasm] → ADP [cytosol] + H+ [cytosol] + L-methionyl-L-alanine [cytosol] + phosphate [cytosol]

300. L-methionine-R-sulfoxide diffusion extracellular to periplasm
   L-methionine-R-sulfoxide [extracellular space] ⇌ L-methionine-R-sulfoxide [periplasm]

301. L-methionine R-oxide transport via ABC system, periplasmatic
   ATP [cytosol] + H2O [cytosol] + L-methionine-R-sulfoxide [periplasm] → ADP [cytosol] + H+ [cytosol] + L-methionine-R-sulfoxide [cytosol] + phosphate [cytosol]

302. L-Methionine Sulfoxide diffusion extracellular to periplasm
   L-Methionine Sulfoxide [extracellular space] ⇌ L-Methionine Sulfoxide [periplasm]

303. L-methionine S-oxide transport via ABC system, periplasmatic
   ATP [cytosol] + H2O [cytosol] + L-Methionine Sulfoxide [periplasm] → ADP [cytosol] + H+ [cytosol] + L-Methionine Sulfoxide [cytosol] + phosphate [cytosol]

304. D-Methionine diffusion extracellular to periplasm
   D-Methionine [extracellular space] ⇌ D-Methionine [periplasm]

305. D-methionine transport via ABC system, periplasmatic
   ATP [cytosol] + H2O [cytosol] + D-Methionine [periplasm] → ADP [cytosol] + H+ [cytosol] + D-Methionine [cytosol] + phosphate [cytosol]

306. L-methionine diffusion extracellular to periplasm
   L-methionine [extracellular space] ⇌ L-methionine [periplasm]

307. L-methionine transport via ABC system, periplasmatic
   ATP [cytosol] + H2O [cytosol] + L-methionine [periplasm] → ADP [cytosol] + H+ [cytosol] + L-methionine [cytosol] + phosphate [cytosol]

308. magnesium diffusion extracellular to periplasm
   magnesium [extracellular space] ⇌ magnesium [periplasm]

309. magnesium transport via ABC system, periplasmatic
   ATP [cytosol] + H2O [cytosol] + magnesium [periplasm] → ADP [cytosol] + H+ [cytosol] + magnesium [cytosol] + phosphate [cytosol]

310. magnesium transport in/out via permease (no H+), periplasmatic
   magnesium [cytosol] ⇌ magnesium [periplasm]

311. Menaquinone Secretion/ Uptake (Menaquinone 8), periplasmatic
   Menaquinone 8 [cytosol] ⇌ Menaquinone 8 [periplasm]

312. Menaquinone 8 diffusion extracellular to periplasm
   Menaquinone 8 [extracellular space] ⇌ Menaquinone 8 [periplasm]

313. Mn2+ diffusion extracellular to periplasm
   Mn2+ [extracellular space] ⇌ Mn2+ [periplasm]

314. manganese transport via ABC system, periplasmatic
   ATP [cytosol] + H2O [cytosol] + Mn2+ [periplasm] → ADP [cytosol] + H+ [cytosol] + Mn2+ [cytosol] + phosphate [cytosol]

315. manganese transport in via proton symport, periplasmatic
   H+ [periplasm] + Mn2+ [periplasm] → H+ [cytosol] + Mn2+ [cytosol]

316. D-Mannitol diffusion extracellular to periplasm
   D-Mannitol [extracellular space] ⇌ D-Mannitol [periplasm]

317. mannitol transport via PEP:Pyr PTS, periplasmatic
   D-Mannitol [periplasm] + Phosphoenolpyruvate [cytosol] → D-Mannitol 1-phosphate [cytosol] + Pyruvate [cytosol]

318. Sodium diffusion extracellular to periplasm
   Sodium [extracellular space] ⇌ Sodium [periplasm]

319. sodium transport out via proton antiport, periplasmatic
   H+ [periplasm] + Sodium [cytosol] → H+ [cytosol] + Sodium [periplasm]

320. Nitrosochloramphenicol diffusion extracellular to periplasm
   Nitrosochloramphenicol [extracellular space] ⇌ Nitrosochloramphenicol [periplasm]

321. Transport of Ammonium ion, periplasmatic
   Ammonium [periplasm] ⇌ Ammonium [cytosol]

322. Ammonium diffusion extracellular to periplasm
   Ammonium [extracellular space] ⇌ Ammonium [periplasm]

323. nickel diffusion extracellular to periplasm
   nickel [extracellular space] ⇌ nickel [periplasm]

324. nickel transport via ABC system, periplasmatic
   ATP [cytosol] + H2O [cytosol] + nickel [periplasm] → ADP [cytosol] + H+ [cytosol] + nickel [cytosol] + phosphate [cytosol]

325. NMN diffusion extracellular to periplasm
   NMN [extracellular space] ⇌ NMN [periplasm]

326. NMN permease, periplasmatic
   NMN [periplasm] → NMN [cytosol]

327. Nitrite diffusion extracellular to periplasm
   Nitrite [extracellular space] ⇌ Nitrite [periplasm]

328. nitrite transport in via proton symport, irreversible, periplasmatic
   H+ [periplasm] + Nitrite [periplasm] → H+ [cytosol] + Nitrite [cytosol]

329. nitrate transport in via nitrite antiport, periplasmatic
   Nitrite [cytosol] + Nitrate [periplasm] → Nitrite [periplasm] + Nitrate [cytosol]

330. Nitrate diffusion extracellular to periplasm
   Nitrate [extracellular space] ⇌ Nitrate [periplasm]

331. nitrate transport in via proton symport, periplasmatic
   H+ [periplasm] + Nitrate [periplasm] → H+ [cytosol] + Nitrate [cytosol]

332. Nitrazepam, Benzalin, Neozepam diffusion extracellular to periplasm
   Nitrazepam, Benzalin, Neozepam [extracellular space] ⇌ Nitrazepam, Benzalin, Neozepam [periplasm]

333. O2 transport in via diffusion, periplasmatic
   O2 [periplasm] → O2 [cytosol]

334. O2 diffusion extracellular to periplasm
   O2 [extracellular space] ⇌ O2 [periplasm]

335. Oxaloacetate diffusion extracellular to periplasm, EC 5.3.2.2
   Oxaloacetate [extracellular space] ⇌ Oxaloacetate [periplasm]

336. Oxaloacetate transport in via proton symport reversible, periplasmatic
   H+ [periplasm] + Oxaloacetate [periplasm] ⇌ H+ [cytosol] + Oxaloacetate [cytosol]

337. octadecanoate (n-C18:0) diffusion extracellular to periplasm
   octadecanoate (n-C18:0) [extracellular space] ⇌ octadecanoate (n-C18:0) [periplasm]

338. Octadecanoate transport via proton symport, periplasmatic
   H+ [periplasm] + octadecanoate (n-C18:0) [periplasm] → H+ [cytosol] + octadecanoate (n-C18:0) [cytosol]

339. Oxalate secretion by diffusion, periplasmatic
   oxalate(2-) [cytosol] → oxalate(2-) [periplasm]

340. oxalate(2-) diffusion extracellular to periplasm
   oxalate(2-) [extracellular space] ⇌ oxalate(2-) [periplasm]

341. Lead diffusion extracellular to periplasm
   Lead [extracellular space] ⇌ Lead [periplasm]

342. Lead (Pb+2) ABC transporter, periplasmatic
   ATP [cytosol] + H2O [cytosol] + Lead [cytosol] → ADP [cytosol] + H+ [cytosol] + Lead [periplasm] + phosphate [cytosol]

343. p-Cresol diffusion extracellular to periplasm
   p-Cresol [extracellular space] ⇌ p-Cresol [periplasm]

344. p-cresol transport via proton symport, periplasmatic
   H+ [periplasm] + p-Cresol [periplasm] ⇌ H+ [cytosol] + p-Cresol [cytosol]

345. Protoheme diffusion extracellular to periplasm
   Protoheme [extracellular space] ⇌ Protoheme [periplasm]

346. Heme transport via ABC system, periplasmatic
   ATP [cytosol] + H2O [cytosol] + Protoheme [periplasm] → ADP [cytosol] + H+ [cytosol] + Protoheme [cytosol] + phosphate [cytosol]

347. L-phenylalanine diffusion extracellular to periplasm
   L-phenylalanine [extracellular space] ⇌ L-phenylalanine [periplasm]

348. L-phenylalanine transport via proton symport, periplasmatic
   H+ [periplasm] + L-phenylalanine [periplasm] → H+ [cytosol] + L-phenylalanine [cytosol]

349. Transport of L-Phenylalanine  via Diffusion, periplasmatic
   L-phenylalanine [periplasm] ⇌ L-phenylalanine [cytosol]

350. Pimelate diffusion extracellular to periplasm
   Pimelate [extracellular space] ⇌ Pimelate [periplasm]

351. pimelate transport via diffusion, reversible, periplasmatic
   Pimelate [periplasm] ⇌ Pimelate [cytosol]

352. phosphate transport via ABC system, periplasmatic
   ATP [cytosol] + H2O [cytosol] + phosphate [periplasm] → ADP [cytosol] + H+ [cytosol] + 2 phosphate [cytosol]

353. PIt6b irreversible, periplasmatic
   H+ [periplasm] + phosphate [periplasm] → H+ [cytosol] + phosphate [cytosol]

354. PIt7ir, periplasmatic
   3 Sodium [periplasm] + phosphate [periplasm] → 3 Sodium [cytosol] + phosphate [cytosol]

355. hydrogenphosphate diffusion extracellular to periplasm
   phosphate [extracellular space] ⇌ phosphate [periplasm]

356. (R)-Pantothenate diffusion extracellular to periplasm
   (R)-Pantothenate [extracellular space] ⇌ (R)-Pantothenate [periplasm]

357. Pantothenate sodium symporter, periplasmatic
   Sodium [periplasm] + (R)-Pantothenate [periplasm] → Sodium [cytosol] + (R)-Pantothenate [cytosol]

358. Propionate transport via proton symport reversible, periplasmatic
   H+ [cytosol] + Propionate [cytosol] ⇌ H+ [periplasm] + Propionate [periplasm]

359. propionate diffusion extracellular to periplasm
   Propionate [extracellular space] ⇌ Propionate [periplasm]

360. Diphosphate exporter, periplasmatic
   Diphosphate [cytosol] → Diphosphate [periplasm]

361. Diphosphate diffusion extracellular to periplasm
   Diphosphate [extracellular space] ⇌ Diphosphate [periplasm]

362. Phenylpropanoate diffusion extracellular to periplasm
   Phenylpropanoate [extracellular space] ⇌ Phenylpropanoate [periplasm]

363. 3-phenylpropionate transport via proton symport, reversible, periplasmatic
   H+ [periplasm] + Phenylpropanoate [periplasm] ⇌ H+ [cytosol] + Phenylpropanoate [cytosol]

364. L-proline diffusion extracellular to periplasm
   L-proline [extracellular space] ⇌ L-proline [periplasm]

365. Transport of Proline via Pat4, periplasmatic
   L-proline [periplasm] ⇌ L-proline [cytosol]

366. L-proline transport via ABC system, periplasmatic
   ATP [cytosol] + H2O [cytosol] + L-proline [periplasm] → ADP [cytosol] + H+ [cytosol] + phosphate [cytosol] + L-proline [cytosol]

367. L proline transport in via proton symport, periplasmatic
   H+ [periplasm] + L-proline [periplasm] → H+ [cytosol] + L-proline [cytosol]

368. Na+/Proline-L Symporter, periplasmatic
   Sodium [periplasm] + L-proline [periplasm] → Sodium [cytosol] + L-proline [cytosol]

369. Putrescine diffusion extracellular to periplasm
   Putrescine [extracellular space] ⇌ Putrescine [periplasm]

370. Putrescine-ABC transport, periplasmatic, EC 3.6.3.31
   ATP [cytosol] + H2O [cytosol] + Putrescine [periplasm] → ADP [cytosol] + H+ [cytosol] + phosphate [cytosol] + Putrescine [cytosol]

371. putrescine transport in via proton symport, periplasmatic
   H+ [periplasm] + Putrescine [periplasm] → H+ [cytosol] + Putrescine [cytosol]

372. pyruvate diffusion extracellular to periplasm
   Pyruvate [extracellular space] ⇌ Pyruvate [periplasm]

373. D-ribose diffusion extracellular to periplasm
   D-ribose [extracellular space] ⇌ D-ribose [periplasm]

374. D-ribose transport via ABC system, periplasmatic, EC 3.6.3.17
   ATP [cytosol] + H2O [cytosol] + D-ribose [periplasm] → ADP [cytosol] + H+ [cytosol] + phosphate [cytosol] + D-ribose [cytosol]

375. D-ribose transport out via ABC system, periplasmatic
   ATP [cytosol] + H2O [cytosol] + D-ribose [cytosol] → ADP [cytosol] + H+ [cytosol] + phosphate [cytosol] + D-ribose [periplasm]

376. L-Rhamnose diffusion extracellular to periplasm
   L-Rhamnose [extracellular space] ⇌ L-Rhamnose [periplasm]

377. L-rhamnose transport via proton symport, periplasmatic
   H+ [periplasm] + L-Rhamnose [periplasm] ⇌ H+ [cytosol] + L-Rhamnose [cytosol]

378. Salicin diffusion extracellular to periplasm
   Salicin [extracellular space] ⇌ Salicin [periplasm]

379. salicin transport via PEP:Pyr PTS, periplasmatic
   Phosphoenolpyruvate [cytosol] + Salicin [periplasm] → Pyruvate [cytosol] + Salicin 6-phosphate [cytosol]

380. D-glucitol diffusion extracellular to periplasm
   D-glucitol [extracellular space] ⇌ D-glucitol [periplasm]

381. D sorbitol transport via PEPPyr PTS, periplasmatic
   Phosphoenolpyruvate [cytosol] + D-glucitol [periplasm] → Pyruvate [cytosol] + D-Sorbitol 6-phosphate [cytosol]

382. D sorbitol transport in via proton symport, periplasmatic
   H+ [periplasm] + D-glucitol [periplasm] ⇌ H+ [cytosol] + D-glucitol [cytosol]

383. selenite diffusion extracellular to periplasm
   selenite [extracellular space] ⇌ selenite [periplasm]

384. selenate diffusion extracellular to periplasm
   selenate [extracellular space] ⇌ selenate [periplasm]

385. D-serine diffusion extracellular to periplasm
   D-serine [extracellular space] ⇌ D-serine [periplasm]

386. d_Serine transport via proton symport, periplasmatic
   H+ [periplasm] + D-serine [periplasm] ⇌ H+ [cytosol] + D-serine [cytosol]

387. L-serine diffusion extracellular to periplasm
   L-serine [extracellular space] ⇌ L-serine [periplasm]

388. Major Facilitator (Mfs) Tcdb:2.A.18.8.1, periplasmatic
   H+ [periplasm] + L-serine [periplasm] → H+ [cytosol] + L-serine [cytosol]

389. Major Facilitator (Mfs) Tcdb:2.A.1.44.1, periplasmatic
   L-serine [periplasm] ⇌ L-serine [cytosol]

390. Siroheme diffusion extracellular to periplasm
   Siroheme [extracellular space] ⇌ Siroheme [periplasm]

391. Siroheme transport via ABC system, periplasmatic
   ATP [cytosol] + H2O [cytosol] + Siroheme [periplasm] → ADP [cytosol] + H+ [cytosol] + phosphate [cytosol] + Siroheme [cytosol]

392. sulfate diffusion extracellular to periplasm
   sulfate [extracellular space] ⇌ sulfate [periplasm]

393. sulfate transport via ABC system, periplasmatic, EC 3.6.3.25
   ATP [cytosol] + H2O [cytosol] + sulfate [periplasm] → ADP [cytosol] + H+ [cytosol] + phosphate [cytosol] + sulfate [cytosol]

394. Spermidine diffusion extracellular to periplasm
   Spermidine [extracellular space] ⇌ Spermidine [periplasm]

395. spermidine transport via ABC system, periplasmatic, EC 3.6.3.31
   ATP [cytosol] + H2O [cytosol] + Spermidine [periplasm] → ADP [cytosol] + H+ [cytosol] + phosphate [cytosol] + Spermidine [cytosol]

396. Sucrose diffusion extracellular to periplasm
   Sucrose [extracellular space] ⇌ Sucrose [periplasm]

397. sucrose transport via PEP:Pyr PTS, periplasmatic
   Phosphoenolpyruvate [cytosol] + Sucrose [periplasm] → Pyruvate [cytosol] + Sucrose 6-phosphate [cytosol]

398. Taurine diffusion extracellular to periplasm
   Taurine [extracellular space] ⇌ Taurine [periplasm]

399. Taurocholate diffusion extracellular to periplasm
   taurocholate [extracellular space] ⇌ taurocholate [periplasm]

400. taurochenodeoxycholate diffusion extracellular to periplasm
   taurochenodeoxycholate [extracellular space] ⇌ taurochenodeoxycholate [periplasm]

401. Taurodeoxycholic acid diffusion extracellular to periplasm
   Taurodeoxycholic acid [extracellular space] ⇌ Taurodeoxycholic acid [periplasm]

402. Thiamin diffusion extracellular to periplasm
   Thiamin [extracellular space] ⇌ Thiamin [periplasm]

403. thiamine transport via ABC system, periplasmatic
   ATP [cytosol] + H2O [cytosol] + Thiamin [periplasm] → ADP [cytosol] + H+ [cytosol] + phosphate [cytosol] + Thiamin [cytosol]

404. L-threonine diffusion extracellular to periplasm
   L-threonine [extracellular space] ⇌ L-threonine [periplasm]

405. L-threonine reversible transport via proton symport, periplasmatic
   H+ [periplasm] + L-threonine [periplasm] ⇌ H+ [cytosol] + L-threonine [cytosol]

406. Thymidine diffusion extracellular to periplasm
   Thymidine [extracellular space] ⇌ Thymidine [periplasm]

407. Thymidine Transport in via Proton Symport Reversible, periplasmatic
   H+ [periplasm] + Thymidine [periplasm] ⇌ H+ [cytosol] + Thymidine [cytosol]

408. Trimethylamine N-oxide diffusion extracellular to periplasm
   Trimethylamine N-oxide [extracellular space] ⇌ Trimethylamine N-oxide [periplasm]

409. trimethylamine diffusion extracellular to periplasm
   trimethylamine [extracellular space] ⇌ trimethylamine [periplasm]

410. Trehalose diffusion extracellular to periplasm
   Trehalose [extracellular space] ⇌ Trehalose [periplasm]

411. trehalose transport via PEP:Pyr PTS, periplasmatic, EC 2.7.1.69
   Phosphoenolpyruvate [cytosol] + Trehalose [periplasm] → Pyruvate [cytosol] + alpha,alpha-Trehalose 6-phosphate [cytosol]

412. L-tryptophan diffusion extracellular to periplasm
   L-tryptophan [extracellular space] ⇌ L-tryptophan [periplasm]

413. L-tryptophan reversible transport via proton symport, periplasmatic
   H+ [periplasm] + L-tryptophan [periplasm] ⇌ H+ [cytosol] + L-tryptophan [cytosol]

414. thiosulfate(2-) diffusion extracellular to periplasm
   thiosulfate(2-) [extracellular space] ⇌ thiosulfate(2-) [periplasm]

415. thiosulfate transport via ABC system, periplasmatic, EC 3.6.3.25
   ATP [cytosol] + H2O [cytosol] + thiosulfate(2-) [periplasm] → ADP [cytosol] + H+ [cytosol] + phosphate [cytosol] + thiosulfate(2-) [cytosol]

416. tetradecanoate (n-C14:0) diffusion extracellular to periplasm
   tetradecanoate (n-C14:0) [extracellular space] ⇌ tetradecanoate (n-C14:0) [periplasm]

417. Tetradecanoate transport via proton symport, periplasmatic
   H+ [periplasm] + tetradecanoate (n-C14:0) [periplasm] → H+ [cytosol] + tetradecanoate (n-C14:0) [cytosol]

418. L-tyrosine diffusion extracellular to periplasm
   L-tyrosine [extracellular space] ⇌ L-tyrosine [periplasm]

419. L-tyrosine reversible transport via proton symport, periplasmatic
   H+ [periplasm] + L-tyrosine [periplasm] ⇌ H+ [cytosol] + L-tyrosine [cytosol]

420. uracil diffusion extracellular to periplasm
   uracil [extracellular space] ⇌ uracil [periplasm]

421. uracil transport in via proton symport, periplasmatic
   H+ [periplasm] + uracil [periplasm] → H+ [cytosol] + uracil [cytosol]

422. Uridine diffusion extracellular to periplasm
   Uridine [extracellular space] ⇌ Uridine [periplasm]

423. Uridine Transport in via Proton Symport Reversible, periplasmatic
   H+ [periplasm] + Uridine [periplasm] ⇌ H+ [cytosol] + Uridine [cytosol]

424. L-valine diffusion extracellular to periplasm
   L-valine [extracellular space] ⇌ L-valine [periplasm]

425. L-valine transport via ABC system, periplasmatic
   ATP [cytosol] + H2O [cytosol] + L-valine [periplasm] → ADP [cytosol] + H+ [cytosol] + phosphate [cytosol] + L-valine [cytosol]

426. L-valine reversible transport via proton symport, periplasmatic
   H+ [periplasm] + L-valine [periplasm] ⇌ H+ [cytosol] + L-valine [cytosol]

427. Xanthine diffusion extracellular to periplasm
   Xanthine [extracellular space] ⇌ Xanthine [periplasm]

428. xanthine transport in via proton symport, periplasmatic
   H+ [periplasm] + Xanthine [periplasm] → H+ [cytosol] + Xanthine [cytosol]

429. xanthosine diffusion extracellular to periplasm
   xanthosine [extracellular space] ⇌ xanthosine [periplasm]

430. Xanthosine transport via proton symport (periplasm), periplasmatic
   H+ [periplasm] + xanthosine [periplasm] ⇌ H+ [cytosol] + xanthosine [cytosol]

431. aldehydo-D-xylose diffusion extracellular to periplasm
   aldehydo-D-xylose [extracellular space] ⇌ aldehydo-D-xylose [periplasm]

432. D-xylose transport via ABC system, periplasmatic
   ATP [cytosol] + H2O [cytosol] + aldehydo-D-xylose [periplasm] → ADP [cytosol] + H+ [cytosol] + phosphate [cytosol] + aldehydo-D-xylose [cytosol]

433. D-Xylose Reversible Transport, periplasmatic
   aldehydo-D-xylose [periplasm] ⇌ aldehydo-D-xylose [cytosol]

434. Zinc diffusion extracellular to periplasm
   Zinc [extracellular space] ⇌ Zinc [periplasm]

435. zinc transport via ABC system, periplasmatic, EC 3.6.3.5
   ATP [cytosol] + H2O [cytosol] + Zinc [periplasm] → ADP [cytosol] + H+ [cytosol] + phosphate [cytosol] + Zinc [cytosol]